Pyruvate metabolism in Salmonella enterica subsp enterica serovar Enteritidis str 639672 46
Subsystem of AGORA2 Salmonella enterica subsp enterica serovar Enteritidis str 639672 46, a genome-scale metabolic model of Salmonella enterica subsp enterica serovar Enteritidis str 639672 46, version 2.01. It holds 24 reactions and 33 genes.

1. aldehyde dehydrogenase (aminoacetaldehyde, nad[c]), EC 1.2.1.3
   Aminoacetaldehyde + H2O + NAD+ <-> Glycine + 2 H+ + NADH  (cytosol)
   Genes: SEEE7246_RS44975

2. 2-Oxogluterate synthase, EC 1.2.4.2, 1.8.1.4, 2.3.1.61
   CO2 + NADH + Succinyl-CoA -> 2-Oxoglutarate + CoA + NAD+  (cytosol)
   Genes: SEEE7246_RS39215 or SEEE7246_RS39210

3. alcohol dehydrogenase (glycerol), EC 1.1.1.1
   D-Glyceraldehyde + H+ + NADH <-> Glycerol + NAD+  (cytosol)
   Genes: SEEE7246_RS33975 or SEEE7246_RS34985 or SEEE7246_RS29875

4. Lactaldehyde Dehydrogenase, EC 1.2.1.22
   H2O + (S)-lactaldehyde + NAD+ -> 2 H+ + L-lactate + NADH  (cytosol)
   Genes: SEEE7246_RS39095 or SEEE7246_RS26520

5. L-Lactate dehydrogenase, irreversible
   2 Ferricytochrome c + L-lactate -> 2 Ferrocytochrome C + 2 H+ + Pyruvate  (cytosol)
   Genes: SEEE7246_RS42680

6. D-Lactate Dehydrogenase, EC 1.1.1.28
   D-lactate + NAD+ <-> H+ + NADH + Pyruvate  (cytosol)
   Genes: SEEE7246_RS34580 or SEEE7246_RS28270

7. pyruvate formate lyase, EC 2.3.1.54
   CoA + Pyruvate -> Acetyl-CoA + Formate  (cytosol)
   Genes: (SEEE7246_RS44420 or SEEE7246_RS30065 or SEEE7246_RS26165 or SEEE7246_RS39865) or (SEEE7246_RS26160 or SEEE7246_RS30055 or SEEE7246_RS39870)

8. acetaldehyde dehydrogenase (acetylating), EC 1.2.1.10
   Acetaldehyde + CoA + NAD+ <-> Acetyl-CoA + H+ + NADH  (cytosol)
   Genes: SEEE7246_RS37685 or SEEE7246_RS33975

9. Acetyl-CoA:carbon-dioxide ligase (ADP-forming), EC 6.4.1.2
   Acetyl-CoA + Carboxybiotin-carboxyl-carrier protein -> Holocarboxylase (biotin covalent bound to Lys residue of apoC) + Malonyl-CoA  (cytosol)
   Genes: SEEE7246_RS25420 and SEEE7246_RS33030

10. Pyruvate-flavodoxin oxidoreductase (EC 1.2.7.-), EC 1.2.7.1
   Acetyl-CoA + CO2 + Reduced ferredoxin <-> CoA + Oxidized ferredoxin + H+ + Pyruvate  (cytosol)
   Genes: SEEE7246_RS34565

11. pyruvate oxidase, EC 1.2.2.2
   H2O + Pyruvate + Ubiquinone-8 -> Acetate + CO2 + Ubiquinol-8  (cytosol)
   Genes: SEEE7246_RS40135

12. acetate kinase, EC 2.7.2.1
   Acetate + ATP <-> Acetyl phosphate + ADP  (cytosol)
   Genes: SEEE7246_RS25565 or SEEE7246_RS44415

13. acylphosphatase (2), EC 3.6.1.7
   Acetyl phosphate + H2O -> Acetate + H+ + phosphate  (cytosol)
   Genes: SEEE7246_RS30405

14. phosphotransacetylase, EC 2.3.1.8
   Acetyl-CoA + phosphate <-> Acetyl phosphate + CoA  (cytosol)
   Genes: SEEE7246_RS25560

15. pyruvate decarboxylase, EC 4.1.1.1
   H+ + Pyruvate -> Acetaldehyde + CO2  (cytosol)
   Genes: SEEE7246_RS25200

16. L-Lactate dehydrogenase (ubiquinone), EC 1.1.2.3
   L-lactate + Ubiquinone-8 -> Pyruvate + Ubiquinol-8  (cytosol)
   Genes: SEEE7246_RS42680

17. L-Lactate dehydrogenase (menaquinone), EC 1.1.2.3
   L-lactate + Menaquinone 8 -> Menaquinol 8 + Pyruvate  (cytosol)
   Genes: SEEE7246_RS42680

18. Malic Enzyme (NADP), EC 1.1.1.40
   L-malate + NADP+ -> CO2 + NADPH + Pyruvate  (cytosol)
   Genes: SEEE7246_RS37645

19. Methylglyoxal Synthase, EC 4.2.3.3
   Dihydroxyacetone phosphate -> methylglyoxal + phosphate  (cytosol)
   Genes: SEEE7246_RS30370

20. Lactoylglutathione Lyase, EC 4.4.1.5
   Reduced glutathione + methylglyoxal -> (R)-S-lactoylglutathionate(1-)  (cytosol)
   Genes: SEEE7246_RS35620

21. Hydroxyacylglutathione Hydrolase, EC 3.1.2.6
   H2O + (R)-S-lactoylglutathionate(1-) -> Reduced glutathione + H+ + D-lactate  (cytosol)
   Genes: SEEE7246_RS42110

22. D-Lactate dehydrogenase irreversible, EC 1.1.2.4, 1.1.2.5
   2 Ferricytochrome c + D-lactate -> 2 Ferrocytochrome C + 2 H+ + Pyruvate  (cytosol)
   Genes: SEEE7246_RS34580 or SEEE7246_RS28270

23. D-lactate dehydrogenase, EC 1.1.2.4
   D-lactate + Ubiquinone-8 -> Pyruvate + Ubiquinol-8  (cytosol)
   Genes: SEEE7246_RS28270 or SEEE7246_RS34580

24. phosphoenolpyruvate carboxylase, reversible, EC 4.1.1.31
   H+ + Oxaloacetate + phosphate <-> CO2 + H2O + Phosphoenolpyruvate  (cytosol)
   Genes: SEEE7246_RS26140